A KEGG organism pathway
Organism: Campylobacter jejuni subsp. jejuni NCTC 11168-BN148 (Prokaryotes > Bacteria > Campylobacterota > Campylobacter)
Projected from a reference pathway through KEGG orthologs, so not all of it need apply to this organism.

Reaction sequence 1
(1) Acetyl-[acyl-carrier protein] + Malonyl-[acyl-carrier protein] => Acetoacetyl-[acp]. Acetyl-[acyl-carrier protein] + Malonyl-[acyl-carrier protein] <=> Acetoacetyl-[acp] + CO2 + Acyl-carrier protein (R04355, EC 2.3.1.179). Catalysed by 3-oxoacyl-[acyl-carrier-protein] synthase II: fabF (BN148_0442).
(2) Acetoacetyl-[acp] <=> (3R)-3-Hydroxybutanoyl-[acyl-carrier protein]. (3R)-3-Hydroxybutanoyl-[acyl-carrier protein] + NADP+ <=> Acetoacetyl-[acp] + NADPH + H+ (R04533, EC 1.1.1.100). Catalysed by 3-oxoacyl-[acyl-carrier protein] reductase: fabG (BN148_0435).
(3) (3R)-3-Hydroxybutanoyl-[acyl-carrier protein] <=> But-2-enoyl-[acyl-carrier protein]. (3R)-3-Hydroxybutanoyl-[acyl-carrier protein] <=> But-2-enoyl-[acyl-carrier protein] + H2O (R04428, EC 4.2.1.59). Catalysed by 3-hydroxyacyl-[acyl-carrier-protein] dehydratase: fabZ (BN148_0273).
(4) But-2-enoyl-[acyl-carrier protein] <=> Butyryl-[acp]. Butyryl-[acp] + NAD+ <=> But-2-enoyl-[acyl-carrier protein] + NADH + H+ (R04429, EC 1.3.1.9). Catalysed by enoyl-[acyl-carrier protein] reductase I: fabI (BN148_1400c). Alternatively: Butyryl-[acp] + NADP+ <=> But-2-enoyl-[acyl-carrier protein] + NADPH + H+ (R04430, EC 1.3.1.10). Catalysed by enoyl-[acyl-carrier protein] reductase I: fabI.
(5) Butyryl-[acp] + Malonyl-[acyl-carrier protein] => 3-Oxohexanoyl-[acp]. Butyryl-[acp] + Malonyl-[acyl-carrier protein] <=> 3-Oxohexanoyl-[acp] + CO2 + Acyl-carrier protein (R04952, EC 2.3.1.179). Catalysed by 3-oxoacyl-[acyl-carrier-protein] synthase II: fabF.
(6) 3-Oxohexanoyl-[acp] <=> (3R)-3-Hydroxyhexanoyl-[acyl-carrier protein]. (3R)-3-Hydroxyhexanoyl-[acyl-carrier protein] + NADP+ <=> 3-Oxohexanoyl-[acp] + NADPH + H+ (R04953, EC 1.1.1.100). Catalysed by 3-oxoacyl-[acyl-carrier protein] reductase: fabG.
(7) (3R)-3-Hydroxyhexanoyl-[acyl-carrier protein] <=> trans-Hex-2-enoyl-[acp]. (3R)-3-Hydroxyhexanoyl-[acyl-carrier protein] <=> trans-Hex-2-enoyl-[acp] + H2O (R04954, EC 4.2.1.59). Catalysed by 3-hydroxyacyl-[acyl-carrier-protein] dehydratase: fabZ.
(8) trans-Hex-2-enoyl-[acp] <=> Hexanoyl-[acp]. Hexanoyl-[acp] + NAD+ <=> trans-Hex-2-enoyl-[acp] + NADH + H+ (R04955, EC 1.3.1.9). Catalysed by enoyl-[acyl-carrier protein] reductase I: fabI. Alternatively: Hexanoyl-[acp] + NADP+ <=> trans-Hex-2-enoyl-[acp] + NADPH + H+ (R04956, EC 1.3.1.10). Catalysed by enoyl-[acyl-carrier protein] reductase I: fabI.
(9) Hexanoyl-[acp] + Malonyl-[acyl-carrier protein] => 3-Oxooctanoyl-[acp]. Hexanoyl-[acp] + Malonyl-[acyl-carrier protein] <=> 3-Oxooctanoyl-[acp] + CO2 + Acyl-carrier protein (R04957, EC 2.3.1.179). Catalysed by 3-oxoacyl-[acyl-carrier-protein] synthase II: fabF.
(10) 3-Oxooctanoyl-[acp] <=> (3R)-3-Hydroxyoctanoyl-[acyl-carrier protein]. (3R)-3-Hydroxyoctanoyl-[acyl-carrier protein] + NADP+ <=> 3-Oxooctanoyl-[acp] + NADPH + H+ (R04536, EC 1.1.1.100). Catalysed by 3-oxoacyl-[acyl-carrier protein] reductase: fabG.
(11) (3R)-3-Hydroxyoctanoyl-[acyl-carrier protein] <=> trans-Oct-2-enoyl-[acp]. (3R)-3-Hydroxyoctanoyl-[acyl-carrier protein] <=> trans-Oct-2-enoyl-[acp] + H2O (R04537, EC 4.2.1.59). Catalysed by 3-hydroxyacyl-[acyl-carrier-protein] dehydratase: fabZ.
(12) trans-Oct-2-enoyl-[acp] <=> Octanoyl-[acp]. Octanoyl-[acp] + NAD+ <=> trans-Oct-2-enoyl-[acp] + NADH + H+ (R04958, EC 1.3.1.9). Catalysed by enoyl-[acyl-carrier protein] reductase I: fabI. Alternatively: Octanoyl-[acp] + NADP+ <=> trans-Oct-2-enoyl-[acp] + NADPH + H+ (R04959, EC 1.3.1.10). Catalysed by enoyl-[acyl-carrier protein] reductase I: fabI.
(13) Octanoyl-[acp] + Malonyl-[acyl-carrier protein] => 3-Oxodecanoyl-[acp]. Octanoyl-[acp] + Malonyl-[acyl-carrier protein] <=> 3-Oxodecanoyl-[acp] + CO2 + Acyl-carrier protein (R04960, EC 2.3.1.179). Catalysed by 3-oxoacyl-[acyl-carrier-protein] synthase II: fabF.
(14) 3-Oxodecanoyl-[acp] <=> (3R)-3-Hydroxydecanoyl-[acyl-carrier protein]. (3R)-3-Hydroxydecanoyl-[acyl-carrier protein] + NADP+ <=> 3-Oxodecanoyl-[acp] + NADPH (R04534, EC 1.1.1.100). Catalysed by 3-oxoacyl-[acyl-carrier protein] reductase: fabG.
(15) (3R)-3-Hydroxydecanoyl-[acyl-carrier protein] <=> trans-Dec-2-enoyl-[acp]. (3R)-3-Hydroxydecanoyl-[acyl-carrier protein] <=> trans-Dec-2-enoyl-[acp] + H2O (R04535, EC 4.2.1.59). Catalysed by 3-hydroxyacyl-[acyl-carrier-protein] dehydratase: fabZ.
(16) trans-Dec-2-enoyl-[acp] <=> Decanoyl-[acp]. Decanoyl-[acp] + NAD+ <=> trans-Dec-2-enoyl-[acp] + NADH + H+ (R04961, EC 1.3.1.9). Catalysed by enoyl-[acyl-carrier protein] reductase I: fabI. Alternatively: Decanoyl-[acp] + NADP+ <=> trans-Dec-2-enoyl-[acp] + NADPH + H+ (R04962, EC 1.3.1.10). Catalysed by enoyl-[acyl-carrier protein] reductase I: fabI.
(17) Decanoyl-[acp] + Malonyl-[acyl-carrier protein] => 3-Oxododecanoyl-[acp]. Decanoyl-[acp] + Malonyl-[acyl-carrier protein] <=> 3-Oxododecanoyl-[acp] + CO2 + Acyl-carrier protein (R04963, EC 2.3.1.179). Catalysed by 3-oxoacyl-[acyl-carrier-protein] synthase II: fabF.
(18) 3-Oxododecanoyl-[acp] <=> (3R)-3-Hydroxydodecanoyl-[acyl-carrier protein]. (3R)-3-Hydroxydodecanoyl-[acyl-carrier protein] + NADP+ <=> 3-Oxododecanoyl-[acp] + NADPH + H+ (R04964, EC 1.1.1.100). Catalysed by 3-oxoacyl-[acyl-carrier protein] reductase: fabG.
(19) (3R)-3-Hydroxydodecanoyl-[acyl-carrier protein] <=> trans-Dodec-2-enoyl-[acp]. (3R)-3-Hydroxydodecanoyl-[acyl-carrier protein] <=> trans-Dodec-2-enoyl-[acp] + H2O (R04965, EC 4.2.1.59). Catalysed by 3-hydroxyacyl-[acyl-carrier-protein] dehydratase: fabZ.
(20) trans-Dodec-2-enoyl-[acp] <=> Dodecanoyl-[acyl-carrier protein]. Dodecanoyl-[acyl-carrier protein] + NAD+ <=> trans-Dodec-2-enoyl-[acp] + NADH + H+ (R04724, EC 1.3.1.9). Catalysed by enoyl-[acyl-carrier protein] reductase I: fabI. Alternatively: Dodecanoyl-[acyl-carrier protein] + NADP+ <=> trans-Dodec-2-enoyl-[acp] + NADPH + H+ (R04725, EC 1.3.1.10). Catalysed by enoyl-[acyl-carrier protein] reductase I: fabI.
(21) Dodecanoyl-[acyl-carrier protein] + Malonyl-[acyl-carrier protein] => 3-Oxotetradecanoyl-[acp]. Dodecanoyl-[acyl-carrier protein] + Malonyl-[acyl-carrier protein] <=> 3-Oxotetradecanoyl-[acp] + CO2 + Acyl-carrier protein (R04726, EC 2.3.1.179). Catalysed by 3-oxoacyl-[acyl-carrier-protein] synthase II: fabF.
(22) 3-Oxotetradecanoyl-[acp] <=> (3R)-3-Hydroxytetradecanoyl-[acyl-carrier protein]. (3R)-3-Hydroxytetradecanoyl-[acyl-carrier protein] + NADP+ <=> 3-Oxotetradecanoyl-[acp] + NADPH + H+ (R04566, EC 1.1.1.100). Catalysed by 3-oxoacyl-[acyl-carrier protein] reductase: fabG.
(23) (3R)-3-Hydroxytetradecanoyl-[acyl-carrier protein] <=> trans-Tetradec-2-enoyl-[acp]. (3R)-3-Hydroxytetradecanoyl-[acyl-carrier protein] <=> trans-Tetradec-2-enoyl-[acp] + H2O (R04568, EC 4.2.1.59). Catalysed by 3-hydroxyacyl-[acyl-carrier-protein] dehydratase: fabZ.
(24) trans-Tetradec-2-enoyl-[acp] <=> Tetradecanoyl-[acp]. Tetradecanoyl-[acp] + NAD+ <=> trans-Tetradec-2-enoyl-[acp] + NADH + H+ (R04966, EC 1.3.1.9). Catalysed by enoyl-[acyl-carrier protein] reductase I: fabI. Alternatively: Tetradecanoyl-[acp] + NADP+ <=> trans-Tetradec-2-enoyl-[acp] + NADPH + H+ (R04967, EC 1.3.1.10). Catalysed by enoyl-[acyl-carrier protein] reductase I: fabI.
(25) Tetradecanoyl-[acp] + Malonyl-[acyl-carrier protein] => 3-Oxohexadecanoyl-[acp]. Tetradecanoyl-[acp] + Malonyl-[acyl-carrier protein] <=> 3-Oxohexadecanoyl-[acp] + CO2 + Acyl-carrier protein (R04968, EC 2.3.1.179). Catalysed by 3-oxoacyl-[acyl-carrier-protein] synthase II: fabF.
(26) 3-Oxohexadecanoyl-[acp] <=> (3R)-3-Hydroxypalmitoyl-[acyl-carrier protein]. (3R)-3-Hydroxypalmitoyl-[acyl-carrier protein] + NADP+ <=> 3-Oxohexadecanoyl-[acp] + NADPH + H+ (R04543, EC 1.1.1.100). Catalysed by 3-oxoacyl-[acyl-carrier protein] reductase: fabG.
(27) (3R)-3-Hydroxypalmitoyl-[acyl-carrier protein] <=> trans-Hexadec-2-enoyl-[acp]. (3R)-3-Hydroxypalmitoyl-[acyl-carrier protein] <=> trans-Hexadec-2-enoyl-[acp] + H2O (R04544, EC 4.2.1.59). Catalysed by 3-hydroxyacyl-[acyl-carrier-protein] dehydratase: fabZ.
(28) trans-Hexadec-2-enoyl-[acp] <=> Hexadecanoyl-[acp]. Hexadecanoyl-[acp] + NAD+ <=> trans-Hexadec-2-enoyl-[acp] + NADH + H+ (R04969, EC 1.3.1.9). Catalysed by enoyl-[acyl-carrier protein] reductase I: fabI. Alternatively: Hexadecanoyl-[acp] + NADP+ <=> trans-Hexadec-2-enoyl-[acp] + NADPH + H+ (R04970, EC 1.3.1.10). Catalysed by enoyl-[acyl-carrier protein] reductase I: fabI.

Reaction sequence 2 (genes listed for only part of it)
(1) Acetyl-CoA <=> Malonyl-CoA. ATP + Acetyl-CoA + HCO3- <=> ADP + Orthophosphate + Malonyl-CoA (R00742, EC 6.4.1.2). Catalysed by acetyl-CoA carboxylase, biotin carboxylase subunit: accC (BN148_1290c); acetyl-CoA carboxylase carboxyl transferase subunit alpha: accA (BN148_0443); acetyl-CoA carboxylase carboxyl transferase subunit beta: accD (BN148_0127c); acetyl-CoA carboxylase biotin carboxyl carrier protein: accB (BN148_1291c).
(2) Malonyl-CoA => Malonyl-[acyl-carrier protein]. Malonyl-CoA + Acyl-carrier protein <=> CoA + Malonyl-[acyl-carrier protein] (R01626, EC 2.3.1.39). Catalysed by [acyl-carrier-protein] S-malonyltransferase: fabD (BN148_0116).
(3) From the substrate of step 1: Acetyl-CoA => Acetyl-[acyl-carrier protein]. Reaction R01624. No gene is listed for this step.
(4) Acetyl-[acyl-carrier protein] + Malonyl-[acyl-carrier protein] => Acetoacetyl-[acp]. Reaction R04355 (fabF), as in step 1 of reaction sequence 1.
Alternative to steps 3-4: Acetyl-CoA + Malonyl-[acyl-carrier protein] => Acetoacetyl-[acp]. Acetyl-CoA + Malonyl-[acyl-carrier protein] <=> Acetoacetyl-[acp] + CoA + CO2 (R10707, EC 2.3.1.180). Catalysed by 3-oxoacyl-[acyl-carrier-protein] synthase III: fabH (BN148_0328c), fabH2 (BN148_1303).

Further reactions
Acyl-[acyl-carrier protein] + Malonyl-[acyl-carrier protein] => 3-Oxoacyl-[acyl-carrier protein]. Acyl-[acyl-carrier protein] + Malonyl-[acyl-carrier protein] <=> 3-Oxoacyl-[acyl-carrier protein] + CO2 + Acyl-carrier protein (R02768, EC 2.3.1.179). Catalysed by 3-oxoacyl-[acyl-carrier-protein] synthase II: fabF.
3-Oxoacyl-[acyl-carrier protein] <=> (3R)-3-Hydroxyacyl-[acyl-carrier protein]. (3R)-3-Hydroxyacyl-[acyl-carrier protein] + NADP+ <=> 3-Oxoacyl-[acyl-carrier protein] + NADPH + H+ (R02767, EC 1.1.1.100). Catalysed by 3-oxoacyl-[acyl-carrier protein] reductase: fabG.
(3R)-3-Hydroxyacyl-[acyl-carrier protein] <=> trans-2,3-Dehydroacyl-[acyl-carrier protein]. (3R)-3-Hydroxyacyl-[acyl-carrier protein] <=> trans-2,3-Dehydroacyl-[acyl-carrier protein] + H2O (R10208, EC 4.2.1.59). Catalysed by 3-hydroxyacyl-[acyl-carrier-protein] dehydratase: fabZ.
trans-2,3-Dehydroacyl-[acyl-carrier protein] <=> Acyl-[acyl-carrier protein]. Acyl-[acyl-carrier protein] + NAD+ <=> trans-2,3-Dehydroacyl-[acyl-carrier protein] + NADH + H+ (R01403, EC 1.3.1.9). Catalysed by enoyl-[acyl-carrier protein] reductase I: fabI.
trans-2,3-Dehydroacyl-[acyl-carrier protein] <=> Acyl-[acyl-carrier protein]. Acyl-[acyl-carrier protein] + NADP+ <=> trans-2,3-Dehydroacyl-[acyl-carrier protein] + NADPH + H+ (R01404, EC 1.3.1.10). Catalysed by enoyl-[acyl-carrier protein] reductase I: fabI.
Hexadecanoyl-[acp] + Malonyl-[acyl-carrier protein] => 3-Oxostearoyl-[acp]. Hexadecanoyl-[acp] + Malonyl-[acyl-carrier protein] <=> 3-Oxostearoyl-[acp] + Acyl-carrier protein + CO2 (R07762, EC 2.3.1.179). Catalysed by 3-oxoacyl-[acyl-carrier-protein] synthase II: fabF.
3-Oxostearoyl-[acp] <=> (3R)-3-Hydroxyoctadecanoyl-[acyl-carrier protein]. 3-Oxostearoyl-[acp] + NADPH + H+ <=> (3R)-3-Hydroxyoctadecanoyl-[acyl-carrier protein] + NADP+ (R07763, EC 1.1.1.100). Catalysed by 3-oxoacyl-[acyl-carrier protein] reductase: fabG.
(3R)-3-Hydroxyoctadecanoyl-[acyl-carrier protein] <=> (2E)-Octadecenoyl-[acp]. (3R)-3-Hydroxyoctadecanoyl-[acyl-carrier protein] <=> (2E)-Octadecenoyl-[acp] + H2O (R07764, EC 2.3.1.-, 4.2.1.-). Catalysed by 3-hydroxyacyl-[acyl-carrier-protein] dehydratase: fabZ.
(2E)-Octadecenoyl-[acp] <=> Octadecanoyl-[acyl-carrier protein]. (2E)-Octadecenoyl-[acp] + NADH + H+ <=> Octadecanoyl-[acyl-carrier protein] + NAD+ (R07765, EC 1.3.1.9). Catalysed by enoyl-[acyl-carrier protein] reductase I: fabI.

Other genes on the map
acpP (BN148_0441): acyl carrier protein [K02078]
acpP3 (BN148_1304): acyl carrier protein [K02078]

This pathway is Fatty acid biosynthesis - Campylobacter jejuni subsp. jejuni NCTC 11168-BN148.
KEGG pathway cjb00061
Class: Metabolism > Lipid metabolism

Modules complete in this genome
Fatty acid biosynthesis, initiation (M00082)
Fatty acid biosynthesis, elongation (M00083)
